One subsystem of Path2Models BMID000000141849, a genome-scale metabolic model of Staphylothermus marinus (strain ATCC 43588 / DSM 3639 / F1): 10 reactions and 9 genes.
The model assigns no subsystems; reactions are grouped by the KEGG pathway of their KEGG reaction, so a group may be only a fragment of its pathway. Arrows are two-way because the pipeline did not curate directions.

1. 5,10-Methylenetetrahydrofolate:3-methyl-2-oxobutanoate hydroxymethyltransferase, EC 2.1.2.11
   (6R)-5,10-methylenetetrahydrofolate + H2O + 3-methyl-2-oxobutanoate <-> (6S)-5,6,7,8-tetrahydrofolate + 2-dehydropantoate  (intracellular)
   Genes: panB [Smar_1381] or MetaCyc_GHK2_1434_MONOMER

2. (R)-Pantoate:NADP+ 2-oxidoreductase, EC 1.1.1.169
   H(+) + NADPH + 2-dehydropantoate <-> NADP(+) + (R)-pantoate  (intracellular)
   Genes: SMAR_RS07190 [Smar_1382] or MetaCyc_GHK2_1435_MONOMER

3. ATP:(R)-pantoate 4-phosphotransferase, EC 2.7.1.169
   H(+) + (R)-4-phosphonatopantoate + ADP <-> ATP + (R)-pantoate  (intracellular)
   Genes: SMAR_RS07180 [Smar_1380]

4. ATP:dephospho-CoA 3'-phosphotransferase, EC 2.7.1.24
   H(+) + CoA + ADP <-> ATP + 3'-dephospho-CoA(2-)  (intracellular)

5. ATP:pantetheine-4'-phosphate adenylyltransferase, EC 2.7.7.3
   H(+) + ATP + D-pantetheine 4'-phosphate <-> diphosphate(3-) + 3'-dephospho-CoA(2-)  (intracellular)

6. (R)-4'-Phosphopantothenate:L-cysteine ligase, EC 6.3.2.5
   H(+) + diphosphate(3-) + AMP + N-[(R)-4-phosphonatopantothenoyl]-L-cysteinate <-> ATP + (R)-4'-phosphopantothenate + L-cysteine zwitterion  (intracellular)
   Genes: coaBC [Smar_1378]

7. (R)-4'-Phosphopantothenate:L-cysteine ligase, EC 6.3.2.5
   (R)-4'-phosphopantothenate + L-cysteine zwitterion + CTP(3-) <-> H(+) + diphosphate(3-) + CMP + N-[(R)-4-phosphonatopantothenoyl]-L-cysteinate  (intracellular)
   Genes: coaBC [Smar_1378] or MetaCyc_GHK2_1431_MONOMER

8. N-[(R)-4'-Phosphopantothenoyl]-L-cysteine carboxy-lyase, EC 4.1.1.36
   H(+) + N-[(R)-4-phosphonatopantothenoyl]-L-cysteinate <-> CO(2) + D-pantetheine 4'-phosphate  (intracellular)
   Genes: coaBC [Smar_1378] or MetaCyc_GHK2_1431_MONOMER

9. (R)-4-phosphopantoate:beta-alanine ligase (AMP-forming), EC 6.3.2.36
   H(+) + diphosphate(3-) + AMP + (R)-4'-phosphopantothenate <-> beta-alanine zwitterion + (R)-4-phosphonatopantoate + ATP  (intracellular)
   Genes: SMAR_RS07175 [Smar_1379]

10. ATP:pantothenate 4'-phosphotransferase, EC 2.7.1.33
   H(+) + (R)-4'-phosphopantothenate + ADP <-> ATP + (R)-pantothenate  (intracellular)
   Genes: MetaCyc_GHK2_1433_MONOMER

Genes: coaBC, MetaCyc_GHK2_1431_MONOMER, SMAR_RS07190, MetaCyc_GHK2_1435_MONOMER, panB, MetaCyc_GHK2_1434_MONOMER, SMAR_RS07175, SMAR_RS07180, MetaCyc_GHK2_1433_MONOMER

Subsystem: Pantothenate and CoA biosynthesis